# Cardiolipin Biosynthesis CL(i-15:0/16:0/a-17:0/23:0) (PW321631)

Organism: Mus musculus
Category: Metabolic
Propagated by homology from PW237769

## Reactions among these elements
1. Dihydroxyacetone phosphate + NADH => Glycerol 3-phosphate + NAD; catalyst: Glycerol-3-phosphate dehydrogenase [NAD(+)], cytoplasmic (Gpd1)
2. Isopentadecanoyl-CoA + Glycerol 3-phosphate => Coenzyme A + LysoPA(i-15:0/0:0); catalyst: Glycerol-3-phosphate acyltransferase

## Proteins
Glycerol-3-phosphate dehydrogenase [NAD(+)], cytoplasmic (Gpd1, P13707); Glycerol-3-phosphate dehydrogenase [NAD(+)], cytoplasmic (Gpd1, Q5DTS5); 1-Acyl-sn-glycerol-3-phosphate acyltransferase epsilon (Agpat5, Q9D1E8); 1-acyl-sn-glycerol-3-phosphate acyltransferase epsilon (Agpat5, Q8CGN6); Phosphatidate cytidylyltransferase 2 (Cds2, Q99L43); Phosphatidate cytidylyltransferase 2 (Cds2, Q6NSU1); CDP-diacylglycerol--glycerol-3-phosphate 3-phosphatidyltransferase, mitochondrial (Pgs1, Q8BHF7); CDP-diacylglycerol--glycerol-3-phosphate 3-phosphatidyltransferase, mitochondrial (Pgs1, Q8R4R7); Phosphatidylglycerophosphatase and protein-tyrosine phosphatase 1 (Ptpmt1, Q66GT5); Phosphatidylglycerophosphatase and protein-tyrosine phosphatase 1 (Ptpmt1, Q9D622); Glycerol-3-phosphate acyltransferase; Cardiolipin synthase

## Genes in the diagram
Gpam, Crls1

## Metabolites
Coenzyme A; Cytidine monophosphate; Cytidine triphosphate; Dihydroxyacetone phosphate; Glycerol 3-phosphate; Hydrogen Ion; Isopentadecanoyl-CoA; LysoPA(i-15:0/0:0); NAD; NADH; PA(i-15:0/16:0); PG(16:0/16:0); Phosphate; Pyrophosphate; Water

## Description
Cardiolipin (CL) is an important component of the inner mitochondrial membrane where it constitutes about 20% of the total lipid composition. It is essential for the optimal function of numerous enzymes that are involved in mitochondrial energy metabolism (Wikipedia). Cardiolipin biosynthesis occurs mainly in the mitochondria, but there also exists an alternative synthesis route for CDP-diacylglycerol that takes place in the endoplasmic reticulum. This second route may supplement this pathway. All membrane-localized enzymes are coloured dark green in the image. First, dihydroxyacetone phosphate (or glycerone phosphate) from glycolysis is used by the cytosolic enzyme glycerol-3-phosphate dehydrogenase [NAD(+)] to synthesize sn-glycerol 3-phosphate. Second, the mitochondrial outer membrane enzyme glycerol-3-phosphate acyltransferase esterifies an acyl-group to the sn-1 position of sn-glycerol 3-phosphate to form 1-acyl-sn-glycerol 3-phosphate (lysophosphatidic acid or LPA). Third, the enzyme 1-acyl-sn-glycerol-3-phosphate acyltransferase converts LPA into phosphatidic acid (PA or 1,2-diacyl-sn-glycerol 3-phosphate) by esterifying an acyl-group to the sn-2 position of the glycerol backbone. PA is then transferred to the inner mitochondrial membrane to continue cardiolipin synthesis. Fourth, magnesium-dependent phosphatidate cytidylyltransferase catalyzes the conversion of PA into CDP-diacylglycerol. Fifth, CDP-diacylglycerol--glycerol-3-phosphate 3-phosphatidyltransferase synthesizes phosphatidylglycerophosphate (PGP). Sixth, phosphatidylglycerophosphatase and protein-tyrosine phosphatase dephosphorylates PGP to form phosphatidylglycerol (PG). Last, cardiolipin synthase catalyzes the synthesis of cardiolipin by transferring a phosphatidyl group from a second CDP-diacylglycerol to PG. It requires a divalent metal cation cofactor.